Path2Models BMID000000141426: Pentose and glucuronate interconversions
Organism: Shewanella denitrificans (strain OS217 / ATCC BAA-1090 / DSM 15013)
3 reactions and 5 genes.
The model assigns no subsystems; reactions are grouped by the KEGG pathway of their KEGG reaction, so a group may be only a fragment of its pathway. Arrows are two-way because the pipeline did not curate directions.

reaction | equation | compartment | EC | gene rule | PMID
MNXR4653_i: D-Ribulose-5-phosphate 3-epimerase | D-xylulose 5-phosphate(2-) <-> D-ribulose 5-phosphate(2-) | intracellular | 5.1.3.1 | Sden_0267 or MetaCyc_GHKQ_280_MONOMER | -
MNXR37123_i: UTP:alpha-D-glucose-1-phosphate uridylyltransferase | H(+) + diphosphate(3-) + UDP-D-glucose(2-) <-> H(+) + UTP (3-) + alpha-D-glucose 1-phosphate(2-) | intracellular | 2.7.7.9 | Sden_2596 or MetaCyc_GHKQ_2697_MONOMER | -
MNXR5727_i: 2,5-dioxopentanoate:NADP+ 5-oxidoreductase | H2O + NADP(+) + 2,5-dioxopentanoate <-> 2 H(+) + 2-oxoglutarate + NADPH | intracellular | 1.2.1.-, 1.2.1.26, 1.2.1.3 | Sden_2339 | -